De Novo Triacylglycerol Biosynthesis TG(20:4(5Z,8Z,11Z,14Z)/20:3(8Z,11Z,14Z)/22:6(4Z,7Z,10Z,13Z,16Z,19Z)) (SMP0035282, PW036184)

Organism: Homo sapiens
Category: Metabolic

Reactions:
1. NADH + Dihydroxyacetone phosphate + Hydrogen Ion => NAD + Glycerol 3-phosphate; enzyme: Glycerol-3-phosphate dehydrogenase [NAD(+)], cytoplasmic (GPD1)
2. Arachidonyl-CoA + Glycerol 3-phosphate => Coenzyme A + LPA(20:4(5Z,8Z,11Z,14Z)/0:0); enzyme: Glycerol-3-phosphate acyltransferase 1, mitochondrial (GPAM)
3. LPA(20:4(5Z,8Z,11Z,14Z)/0:0) + Dihomo-gamma-Linolenoyl-CoA => Coenzyme A + PA(20:4(5Z,8Z,11Z,14Z)/20:3(8Z,11Z,14Z)); enzyme: 1-acyl-sn-glycerol-3-phosphate acyltransferase alpha (AGPAT1)
4. Water + PA(20:4(5Z,8Z,11Z,14Z)/20:3(8Z,11Z,14Z)) => DG(20:4(5Z,8Z,11Z,14Z)/20:3(8Z,11Z,14Z)/0:0) + Phosphate; enzyme: Phosphatidate phosphatase LPIN1 (LPIN1)
5. Docosahexaenoyl-CoA + DG(20:4(5Z,8Z,11Z,14Z)/20:3(8Z,11Z,14Z)/0:0) => Coenzyme A + TG(20:4(5Z,8Z,11Z,14Z)/20:3(8Z,11Z,14Z)/22:6(4Z,7Z,10Z,13Z,16Z,19Z)); enzyme: Diacylglycerol O-acyltransferase 1 (DGAT1)

Linked pathways:
Glycolysis via Dihydroxyacetone phosphate

Proteins:
Glycerol-3-phosphate acyltransferase 1, mitochondrial (GPAM, Q9HCL2); Glycerol-3-phosphate dehydrogenase [NAD(+)], cytoplasmic (GPD1, P21695); 1-acyl-sn-glycerol-3-phosphate acyltransferase alpha (AGPAT1, Q99943); Diacylglycerol O-acyltransferase 1 (DGAT1, O75907); Phosphatidate phosphatase LPIN1 (LPIN1, Q14693)

Metabolites:
Arachidonyl-CoA; Coenzyme A; DG(20:4(5Z,8Z,11Z,14Z)/20:3(8Z,11Z,14Z)/0:0); Dihomo-gamma-Linolenoyl-CoA; Dihydroxyacetone phosphate; Docosahexaenoyl-CoA; Glycerol 3-phosphate; Hydrogen Ion; LPA(20:4(5Z,8Z,11Z,14Z)/0:0); NAD; NADH; PA(20:4(5Z,8Z,11Z,14Z)/20:3(8Z,11Z,14Z)); Phosphate; TG(20:4(5Z,8Z,11Z,14Z)/20:3(8Z,11Z,14Z)/22:6(4Z,7Z,10Z,13Z,16Z,19Z)); Water

Summary:
A triglyceride (TG, triacylglycerol, TAG, or triacylglyceride) is an ester derived from glycerol and three fatty acids. Triglycerides are the main constituents of body fat in humans and other animals, as well as vegetable fat. They are also present in the blood to enable the bidirectional transference of adipose fat and blood glucose from the liver, and are a major component of human skin oils. (Wikipedia) De novo biosynthesis of triglycerides is also known as the phosphatidic acid pathway, and it is mainly associated with the liver and adipose tissue. All membrane-localized enzymes are coloured dark green in the image. First, dihydroxyacetone phosphate (or glycerone phosphate) from glycolysis is used by the cytosolic enzyme glycerol-3-phosphate dehydrogenase [NAD(+)] to synthesize sn-glycerol 3-phosphate. Second, the mitochondrial outer membrane enzyme glycerol-3-phosphate acyltransferase esterifies an acyl-group to the sn-1 position of sn-glycerol 3-phosphate to form 1-acyl-sn-glycerol 3-phosphate (lysophosphatidic acid or LPA). The next three steps are localized to the endoplasmic reticulum membrane. The enzyme 1-acyl-sn-glycerol-3-phosphate acyltransferase converts LPA into phosphatidic acid (1,2-diacyl-sn-glycerol 3-phosphate) by esterifying an acyl-group to the sn-2 position of the glycerol backbone. Next, magnesium-dependent phosphatidate phosphatase catalyzes the conversion of phosphatidic acid into diacylglycerol. Last, the enzyme diacylglycerol O-acyltransferase synthesizes triacylglycerol from diacylglycerol and a fatty acyl-CoA.

References:
PMID 18238778, PMID 21873652, PMID 16214399, PMID 8944226, PMID 24549054, PMID 7772607, PMID 14702039, PMID 17974005